Biosynthesis of vancomycin group antibiotics - Planctomyces sp. SH-PL14
KEGG pathway pls01055
Organism: Planctomyces sp. SH-PL14 (Prokaryotes > Bacteria > Planctomycetota > Planctomyces)
The steps and any description are KEGG's general ones. This genome's genes are matched to them by orthology.
Class: Metabolism > Metabolism of terpenoids and polyketides

## Reactions
- dTDP-glucose => dTDP-4-oxo-6-deoxy-D-glucose. dTDP-glucose <=> dTDP-4-oxo-6-deoxy-D-glucose + H2O (R06513, EC 4.2.1.46). Catalysed by dTDP-glucose 4,6-dehydratase: strE_2 (VT03_29055).
- dTDP-3,4-dioxo-2,6-dideoxy-D-glucose => dTDP-3-amino-2,3,6-trideoxy-4-keto-D-glucose. dTDP-3,4-dioxo-2,6-dideoxy-D-glucose + L-Glutamate <=> dTDP-3-amino-2,3,6-trideoxy-4-keto-D-glucose + 2-Oxoglutarate (R06631, EC 2.6.1.-). Catalysed by dTDP-3-amino-2,3,6-trideoxy-4-keto-D-glucose/dTDP-3-amino-3,4,6-trideoxy-alpha-D-glucose/dTDP-2,6-dideoxy-D-kanosamine transaminase: fdtB (VT03_24275).
